Primary bile acid biosynthesis in Pectobacterium carotovorum subsp. carotovorum PCC21
Subsystem of Path2Models BMID000000142337, a genome-scale metabolic model of Pectobacterium carotovorum subsp. carotovorum PCC21. It holds 2 reactions and 1 gene.
The model assigns no subsystems; reactions are grouped by the KEGG pathway of their KEGG reaction, so a group may be only a fragment of its pathway. Arrows are two-way because the pipeline did not curate directions.

- glycocholate + H2O ⇌ glycine + cholate in the intracellular. Glycocholate amidohydrolase (EC 3.5.1.24), encoded by PCC21_030280.
- H2O + Taurocholate ⇌ taurine + cholate in the intracellular. Taurocholate amidohydrolase (EC 3.5.1.24), encoded by PCC21_030280.